Nucleotide salvage pathway in Bacillus cereus BAG1O 1
Subsystem of AGORA2 Bacillus cereus BAG1O 1, a genome-scale metabolic model of Bacillus cereus BAG1O 1, version 2.01. It holds 4 reactions and 7 genes.

1. Adenine Phosphoribosyltransferase (ADPT), EC 2.4.2.7, 2.4.2.8
   Adenine + 5-Phospho-alpha-D-ribose 1-diphosphate => AMP + Diphosphate  (cytosol)
   Genes: IC7_RS07235 or WP_000346222.1

2. Guanine Phosphoribosyltransferase (GUAPRT), EC 2.4.2.22, 2.4.2.7, 2.4.2.8
   Guanine + 5-Phospho-alpha-D-ribose 1-diphosphate => GMP + Diphosphate  (cytosol)
   Genes: IC7_RS00295 or IC7_RS09280

3. Hypoxanthine Phosphoribosyltransferase (Hypoxanthine) (HXPRT), EC 2.4.2.8
   Hypoxanthine + 5-Phospho-alpha-D-ribose 1-diphosphate => IMP + Diphosphate  (cytosol)
   Genes: IC7_RS09280 or IC7_RS00295

4. uracil phosphoribosyltransferase (UPPRT), EC 2.4.2.9
   5-Phospho-alpha-D-ribose 1-diphosphate + uracil => Diphosphate + UMP  (cytosol)
   Genes: IC7_RS04660 and (IC7_RS11750 or IC7_RS04660 or WP_000517536.1)